Automatically generated from KEGG database (eljungqvist/eciGEL): Pentose phosphate pathway
Organism: an organism or community that the file does not name
16 reactions and 9 genes.

1. ATP:D-ribose 5-phosphotransferase, EC 2.7.1.15
   ATP + D-Ribose -> ADP + H+ + D-Ribose 5-phosphate  (cytosol)
   Genes: IB49_08685
   Note: Included by getKEGGModelForOrganism (using HMMs)

2. beta-D-Glucose:NADP+ 1-oxoreductase, EC 1.1.1.47
   NADP+ + beta-D-Glucose -> NADPH + H+ + D-Glucono-1,5-lactone  (cytosol)
   Genes: IB49_16180
   Note: Included by getKEGGModelForOrganism (using HMMs)

3. 2-amino-2-deoxy-D-gluconate ammonia-lyase (isomerizing; 2-dehydro-3-deoxy-D-gluconate-forming), EC 4.3.1.9
   2-Amino-2-deoxy-D-gluconate -> Ammonia + H+ + 2-Dehydro-3-deoxy-D-gluconate  (cytosol)
   Genes: IB49_07485
   Note: Included by getKEGGModelForOrganism (using HMMs)

4. ATP:2-dehydro-3-deoxy-D-gluconate 6-phosphotransferase, EC 2.7.1.45, 2.7.1.178
   ATP + 2-Dehydro-3-deoxy-D-gluconate -> ADP + H+ + 2-Dehydro-3-deoxy-6-phospho-D-gluconate  (cytosol)
   Genes: IB49_01640
   Note: Included by getKEGGModelForOrganism (using HMMs)

5. 2-dehydro-3-deoxy-6-phospho-D-gluconate D-glyceraldehyde-3-phosphate-lyase (pyruvate-forming), EC 4.1.2.14, 4.1.2.55
   2-Dehydro-3-deoxy-6-phospho-D-gluconate -> Pyruvate + D-Glyceraldehyde 3-phosphate  (cytosol)
   Genes: IB49_01635
   Note: Included by getKEGGModelForOrganism (using HMMs)

6. 2-dehydro-3-deoxy-6-phospho-D-gluconate D-glyceraldehyde-3-phosphate-lyase (pyruvate-forming) (reversible), EC 4.1.2.14, 4.1.2.55
   Pyruvate + D-Glyceraldehyde 3-phosphate -> 2-Dehydro-3-deoxy-6-phospho-D-gluconate  (cytosol)
   Genes: IB49_01635
   Note: Included by getKEGGModelForOrganism (using HMMs)

7. 2-deoxy-D-ribose-5-phosphate acetaldehyde-lyase (D-glyceraldehyde-3-phosphate-forming) (reversible), EC 4.1.2.4
   Acetaldehyde + D-Glyceraldehyde 3-phosphate -> 2-Deoxy-D-ribose 5-phosphate  (cytosol)
   Genes: IB49_04300
   Note: Included by getKEGGModelForOrganism (using HMMs)

8. 2-deoxy-D-ribose-5-phosphate acetaldehyde-lyase (D-glyceraldehyde-3-phosphate-forming), EC 4.1.2.4
   2-Deoxy-D-ribose 5-phosphate -> Acetaldehyde + D-Glyceraldehyde 3-phosphate  (cytosol)
   Genes: IB49_04300
   Note: Included by getKEGGModelForOrganism (using HMMs)

9. 2-deoxy-D-ribose 1-phosphate 1,5-phosphomutase (reversible), EC 5.4.2.7
   2-Deoxy-D-ribose 5-phosphate -> 2-Deoxy-D-ribose 1-phosphate  (cytosol)
   Genes: IB49_03370
   Note: Included by getKEGGModelForOrganism (using HMMs)

10. 2-deoxy-D-ribose 1-phosphate 1,5-phosphomutase, EC 5.4.2.7
   2-Deoxy-D-ribose 1-phosphate -> 2-Deoxy-D-ribose 5-phosphate  (cytosol)
   Genes: IB49_03370
   Note: Included by getKEGGModelForOrganism (using HMMs)

11. 6-Phospho-D-glucono-1,5-lactone lactonohydrolase
   H2O + D-Glucono-1,5-lactone 6-phosphate -> H+ + 6-Phospho-D-gluconate  (cytosol)

12. Deoxyribokinase, EC 2.7.1.15
   ATP + Deoxyribose -> ADP + H+ + 2-Deoxy-D-ribose 5-phosphate  (cytosol)
   Genes: IB49_08685
   Note: Included by getKEGGModelForOrganism (using HMMs)

13. D-glyceraldehyde:NADP+ oxidoreductase, EC 1.2.1.89
   H2O + NADP+ + D-Glyceraldehyde -> NADPH + 2 H+ + D-Glycerate  (cytosol)
   Genes: IB49_11230
   Note: Included by getKEGGModelForOrganism (using HMMs)

14. D-gluconate:NADP+ 2-oxidoreductase, EC 1.1.1.215
   NADP+ + D-Gluconic acid -> NADPH + H+ + 2-Keto-D-gluconic acid  (cytosol)
   Genes: IB49_06925
   Note: Included by getKEGGModelForOrganism (using HMMs)

15. D-gluconate:NADP+ 2-oxidoreductase (reversible), EC 1.1.1.215
   NADPH + H+ + 2-Keto-D-gluconic acid -> NADP+ + D-Gluconic acid  (cytosol)
   Genes: IB49_06925
   Note: Included by getKEGGModelForOrganism (using HMMs)

16. ATP:2-dehydro-D-gluconate 6-phosphate, EC 2.7.1.13
   ATP + 2-Keto-D-gluconic acid -> ADP + H+ + 6-Phospho-2-dehydro-D-gluconate  (cytosol)
   Genes: IB49_01640
   Note: Included by getKEGGModelForOrganism (using HMMs)

Genes: IB49_08685, IB49_04300, IB49_16180, IB49_01640, IB49_07485, IB49_06925, IB49_03370, IB49_01635, IB49_11230